# Glutathione metabolism - Rhodococcus sp. P1Y
KEGG pathway rhop00480
Organism: Rhodococcus sp. P1Y (Prokaryotes > Bacteria > Actinomycetota > Rhodococcus)
Derived from the reference map by orthology, which does not show that the pathway is active here.
Class: Metabolism > Metabolism of other amino acids

Reactions:
L-Glutamate => gamma-L-Glutamyl-L-cysteine. ATP + L-Glutamate + L-Cysteine <=> ADP + Orthophosphate + gamma-L-Glutamyl-L-cysteine (R00894, EC 6.3.2.2). Catalysed by glutamate---cysteine ligase: egtA (D8W71_11040); glutamate---cysteine ligase / carboxylate-amine ligase: D8W71_25965.
5-Oxoproline => L-Glutamate. ATP + 5-Oxoproline + 2 H2O <=> ADP + Orthophosphate + L-Glutamate (R00251, EC 3.5.2.9). Catalysed by 5-oxoprolinase (ATP-hydrolysing) subunit A: D8W71_27060.
Glutathione => Glutathione disulfide. Hydrogen peroxide + 2 Glutathione <=> Glutathione disulfide + 2 H2O (R00274, EC 1.11.1.9). Catalysed by glutathione peroxidase: D8W71_09310.
Glutathione => Cys-Gly + L-Glutamate. Glutathione + H2O <=> Cys-Gly + L-Glutamate (R00494, EC 3.4.19.13). Catalysed by gamma-glutamyltranspeptidase / glutathione hydrolase: ggt (D8W71_04490).
Cys-Gly => Glycine + L-Cysteine. Cys-Gly + H2O <=> L-Cysteine + Glycine (R00899, EC 3.4.11.1, 3.4.11.2). Catalysed by leucyl aminopeptidase: D8W71_19020; aminopeptidase N: pepN (D8W71_20090), pepN (D8W71_25060).
Glutathione + L-Amino acid => (5-L-Glutamyl)-L-amino acid + Cys-Gly. Glutathione + L-Amino acid <=> Cys-Gly + (5-L-Glutamyl)-L-amino acid (R01262, EC 2.3.2.2). Catalysed by gamma-glutamyltranspeptidase / glutathione hydrolase: ggt.
R-S-Glutathione => R-S-Cysteinylglycine + L-Glutamate. R-S-Glutathione + H2O <=> R-S-Cysteinylglycine + L-Glutamate (R03916, EC 2.3.2.2). Catalysed by gamma-glutamyltranspeptidase / glutathione hydrolase: ggt.
R-S-Cysteinylglycine => S-Substituted L-cysteine + Glycine. R-S-Cysteinylglycine + H2O <=> S-Substituted L-cysteine + Glycine (R04951, EC 3.4.11.1, 3.4.11.2). Catalysed by leucyl aminopeptidase: D8W71_19020; aminopeptidase N: pepN.
NADP+ => NADPH. Isocitrate + NADP+ <=> 2-Oxoglutarate + CO2 + NADPH + H+ (R00267, EC 1.1.1.42). Catalysed by isocitrate dehydrogenase: D8W71_22345.
NADP+ => NADPH. 6-Phospho-D-gluconate + NADP+ <=> D-Ribulose 5-phosphate + CO2 + NADPH + H+ (R01528, EC 1.1.1.44). Catalysed by 6-phosphogluconate dehydrogenase: gnd (D8W71_03585), gndA (D8W71_17530).
NADP+ => NADPH. beta-D-Glucose 6-phosphate + NADP+ <=> D-Glucono-1,5-lactone 6-phosphate + NADPH + H+ (R02736, EC 1.1.1.363, 1.1.1.49). Catalysed by glucose-6-phosphate 1-dehydrogenase: zwf (D8W71_15590), D8W71_16635, D8W71_25715.
